De Novo Triacylglycerol Biosynthesis TG(i-24:0/21:0/8:0) (SMP0042752, PW043656)

Organism: Homo sapiens
Category: Metabolic

Description:
A triglyceride (TG, triacylglycerol, TAG, or triacylglyceride) is an ester derived from glycerol and three fatty acids. Triglycerides are the main constituents of body fat in humans and other animals, as well as vegetable fat. They are also present in the blood to enable the bidirectional transference of adipose fat and blood glucose from the liver, and are a major component of human skin oils. (Wikipedia) De novo biosynthesis of triglycerides is also known as the phosphatidic acid pathway, and it is mainly associated with the liver and adipose tissue. All membrane-localized enzymes are coloured dark green in the image. First, dihydroxyacetone phosphate (or glycerone phosphate) from glycolysis is used by the cytosolic enzyme glycerol-3-phosphate dehydrogenase [NAD(+)] to synthesize sn-glycerol 3-phosphate. Second, the mitochondrial outer membrane enzyme glycerol-3-phosphate acyltransferase esterifies an acyl-group to the sn-1 position of sn-glycerol 3-phosphate to form 1-acyl-sn-glycerol 3-phosphate (lysophosphatidic acid or LPA). The next three steps are localized to the endoplasmic reticulum membrane. The enzyme 1-acyl-sn-glycerol-3-phosphate acyltransferase converts LPA into phosphatidic acid (1,2-diacyl-sn-glycerol 3-phosphate) by esterifying an acyl-group to the sn-2 position of the glycerol backbone. Next, magnesium-dependent phosphatidate phosphatase catalyzes the conversion of phosphatidic acid into diacylglycerol. Last, the enzyme diacylglycerol O-acyltransferase synthesizes triacylglycerol from diacylglycerol and a fatty acyl-CoA.

Proteins:
Glycerol-3-phosphate acyltransferase 1, mitochondrial (GPAM, Q9HCL2); Glycerol-3-phosphate dehydrogenase [NAD(+)], cytoplasmic (GPD1, P21695); 1-acyl-sn-glycerol-3-phosphate acyltransferase alpha (AGPAT1, Q99943); Diacylglycerol O-acyltransferase 1 (DGAT1, O75907); Phosphatidate phosphatase LPIN1 (LPIN1, Q14693)

Metabolites:
Coenzyme A; DG(i-24:0/21:0/0:0); Dihydroxyacetone phosphate; Glycerol 3-phosphate; Heneicosanoyl-CoA; Hydrogen Ion; Isotetracosanoyl-CoA; LPA(i-24:0/0:0); NAD; NADH; Octanoyl-CoA; PA(i-24:0/21:0); Phosphate; TG(i-24:0/21:0/8:0); Water

Steps:
1. NADH + Dihydroxyacetone phosphate + Hydrogen Ion => NAD + Glycerol 3-phosphate; enzyme: Glycerol-3-phosphate dehydrogenase [NAD(+)], cytoplasmic (GPD1)
2. Isotetracosanoyl-CoA + Glycerol 3-phosphate => Coenzyme A + LPA(i-24:0/0:0); enzyme: Glycerol-3-phosphate acyltransferase 1, mitochondrial (GPAM)
3. Heneicosanoyl-CoA + LPA(i-24:0/0:0) => Coenzyme A + PA(i-24:0/21:0); enzyme: 1-acyl-sn-glycerol-3-phosphate acyltransferase alpha (AGPAT1)
4. Water + PA(i-24:0/21:0) => DG(i-24:0/21:0/0:0) + Phosphate; enzyme: Phosphatidate phosphatase LPIN1 (LPIN1)
5. DG(i-24:0/21:0/0:0) + Octanoyl-CoA => Coenzyme A + TG(i-24:0/21:0/8:0); enzyme: Diacylglycerol O-acyltransferase 1 (DGAT1)

Linked pathways:
Glycolysis via Dihydroxyacetone phosphate

References:
PMID 18238778, PMID 21873652, PMID 16214399, PMID 8944226, PMID 24549054, PMID 7772607, PMID 14702039, PMID 17974005